Limonene and pinene degradation in an organism or community that the file does not name
Subsystem of 0349f526-7816-4a7d-9967-1f75dd9ff00a (blhansen/GEM_method_review), a genome-scale metabolic model of an organism or community that the file does not name. It holds 4 reactions and 5 genes.
The model file names no subsystems; reactions are grouped by the subsystem or pathway that their identifiers have in BiGG, VMH, KEGG or MetaCyc, so a group may be only a fragment of its pathway.

1. cis-2-Methyl-5-isopropylhexa-2,5-dienoyl-CoA hydro-lyase (m), EC 4.2.1.17
   cis-2-Methyl-5-isopropylhexa-2,5-dienoyl-CoA + H2O ⇌ 3-Hydroxy-2,6-dimethyl-5-methylene-heptanoyl-CoA  (mitochondrion)
   Genes: (HGNC:4801 and HGNC:4803) or HGNC:890

2. trans-2-Methyl-5-isopropylhexa-2,5-dienoyl-CoA hydro-lyase (m), EC 4.2.1.17
   H2O + trans-2-Methyl-5-isopropylhexa-2,5-dienoyl-CoA ⇌ 3-Hydroxy-2,6-dimethyl-5-methylene-heptanoyl-CoA  (mitochondrion)
   Genes: (HGNC:4801 and HGNC:4803) or HGNC:890

3. cis-2-Methyl-5-isopropylhexa-2,5-dienoyl-CoA hydro-lyase (x), EC 4.2.1.17
   cis-2-Methyl-5-isopropylhexa-2,5-dienoyl-CoA + H2O ⇌ 3-Hydroxy-2,6-dimethyl-5-methylene-heptanoyl-CoA  (peroxisome)
   Genes: HGNC:3149 or HGNC:3247

4. trans-2-Methyl-5-isopropylhexa-2,5-dienoyl-CoA hydro-lyase (x), EC 4.2.1.17
   H2O + trans-2-Methyl-5-isopropylhexa-2,5-dienoyl-CoA ⇌ 3-Hydroxy-2,6-dimethyl-5-methylene-heptanoyl-CoA  (peroxisome)
   Genes: HGNC:3149 or HGNC:3247